Shewanella_sp_S8_bc8_testmultiplegenomes (TheMEMOLab/SalmonMicrobialGenomeAtlas_SMGA): Tryptophan metabolism
Organism: Shewanella sp. S8
10 reactions and 9 genes.

1. Acetyl Coenzyme A C-Acetyltransferase, EC 2.3.1.9
   2 Acetyl-CoA <-> Acetoacetyl-CoA + CoA  (cytosol)
   Genes: (Shewanella_sp._S8_bc8__testmultiplegenomes.RAST.CDS.2518 or Shewanella_sp._S8_bc8__testmultiplegenomes.RAST.CDS.811) or Shewanella_sp._S8_bc8__testmultiplegenomes.RAST.CDS.3830

2. anthranilate synthase, EC 4.1.3.27
   chorismate + L-glutamine -> anthranilate + L-glutamate + H+ + Pyruvate  (cytosol)
   Genes: Shewanella_sp._S8_bc8__testmultiplegenomes.RAST.CDS.2578 and Shewanella_sp._S8_bc8__testmultiplegenomes.RAST.CDS.2579

3. anthranilate phosphoribosyltransferase, EC 2.4.2.18
   anthranilate + 5-Phospho-alpha-D-ribose 1-diphosphate -> Diphosphate + N-(5-Phospho-D-ribosyl)anthranilate  (cytosol)
   Genes: Shewanella_sp._S8_bc8__testmultiplegenomes.RAST.CDS.2577

4. phosphoribosylanthranilate isomerase, EC 5.3.1.24
   N-(5-Phospho-D-ribosyl)anthranilate <-> 1-(2-Carboxyphenylamino)-1-deoxy-D-ribulose 5-phosphate  (cytosol)
   Genes: Shewanella_sp._S8_bc8__testmultiplegenomes.RAST.CDS.2576

5. indole-3-glycerol-phosphate synthase, EC 4.1.1.48
   1-(2-Carboxyphenylamino)-1-deoxy-D-ribulose 5-phosphate + H+ -> C-(3-Indolyl)-glycerol 3-phosphate + CO2 + H2O  (cytosol)
   Genes: Shewanella_sp._S8_bc8__testmultiplegenomes.RAST.CDS.2576

6. tryptophan synthase (indoleglycerol phosphate), EC 4.2.1.20
   C-(3-Indolyl)-glycerol 3-phosphate + L-serine -> Glyceraldehyde 3-phosphate + H2O + L-tryptophan  (cytosol)
   Genes: Shewanella_sp._S8_bc8__testmultiplegenomes.RAST.CDS.2574 and Shewanella_sp._S8_bc8__testmultiplegenomes.RAST.CDS.2575

7. (1S,2R)-1-C-(indol-3-yl)glycerol 3-phosphate
   C-(3-Indolyl)-glycerol 3-phosphate <-> Glyceraldehyde 3-phosphate + Indole  (cytosol)
   Genes: Shewanella_sp._S8_bc8__testmultiplegenomes.RAST.CDS.2574 and Shewanella_sp._S8_bc8__testmultiplegenomes.RAST.CDS.2575

8. tryptophan synthase (indole), EC 4.2.1.122, 4.2.1.20
   Indole + L-serine -> H2O + L-tryptophan  (cytosol)
   Genes: Shewanella_sp._S8_bc8__testmultiplegenomes.RAST.CDS.2575 and Shewanella_sp._S8_bc8__testmultiplegenomes.RAST.CDS.2574

9. anthranilate synthase 2, EC 4.1.3.27
   chorismate + Ammonium -> anthranilate + H2O + H+ + Pyruvate  (cytosol)
   Genes: Shewanella_sp._S8_bc8__testmultiplegenomes.RAST.CDS.2578 and Shewanella_sp._S8_bc8__testmultiplegenomes.RAST.CDS.2579

10. Quinolinate Synthase (Eukaryotic)
   cis,cis-2-amino-3-(3-oxoprop-1-enyl)but-2-enedioate -> H2O + H+ + quinolinate(2-)  (cytosol)